# De Novo Triacylglycerol Biosynthesis TG(20:0/a-15:0/a-13:0) (SMP0033966, PW034868)

Organism: Homo sapiens
Category: Metabolic

## Description
A triglyceride (TG, triacylglycerol, TAG, or triacylglyceride) is an ester derived from glycerol and three fatty acids. Triglycerides are the main constituents of body fat in humans and other animals, as well as vegetable fat. They are also present in the blood to enable the bidirectional transference of adipose fat and blood glucose from the liver, and are a major component of human skin oils. (Wikipedia) De novo biosynthesis of triglycerides is also known as the phosphatidic acid pathway, and it is mainly associated with the liver and adipose tissue. All membrane-localized enzymes are coloured dark green in the image. First, dihydroxyacetone phosphate (or glycerone phosphate) from glycolysis is used by the cytosolic enzyme glycerol-3-phosphate dehydrogenase [NAD(+)] to synthesize sn-glycerol 3-phosphate. Second, the mitochondrial outer membrane enzyme glycerol-3-phosphate acyltransferase esterifies an acyl-group to the sn-1 position of sn-glycerol 3-phosphate to form 1-acyl-sn-glycerol 3-phosphate (lysophosphatidic acid or LPA). The next three steps are localized to the endoplasmic reticulum membrane. The enzyme 1-acyl-sn-glycerol-3-phosphate acyltransferase converts LPA into phosphatidic acid (1,2-diacyl-sn-glycerol 3-phosphate) by esterifying an acyl-group to the sn-2 position of the glycerol backbone. Next, magnesium-dependent phosphatidate phosphatase catalyzes the conversion of phosphatidic acid into diacylglycerol. Last, the enzyme diacylglycerol O-acyltransferase synthesizes triacylglycerol from diacylglycerol and a fatty acyl-CoA.

## Proteins
Glycerol-3-phosphate acyltransferase 1, mitochondrial (GPAM, Q9HCL2); Glycerol-3-phosphate dehydrogenase [NAD(+)], cytoplasmic (GPD1, P21695); 1-acyl-sn-glycerol-3-phosphate acyltransferase alpha (AGPAT1, Q99943); Diacylglycerol O-acyltransferase 1 (DGAT1, O75907); Phosphatidate phosphatase LPIN1 (LPIN1, Q14693)

## Metabolites
Anteisopentadecanoyl-CoA; Anteisotridecanoyl-CoA; Coenzyme A; DG(20:0/a-15:0/0:0); Dihydroxyacetone phosphate; Eicosanoyl-CoA; Glycerol 3-phosphate; Hydrogen Ion; LPA(20:0/0:0); NAD; NADH; PA(20:0/a-15:0); Phosphate; TG(20:0/a-15:0/a-13:0); Water

## Reactions and transport
1. NADH + Dihydroxyacetone phosphate + Hydrogen Ion => NAD + Glycerol 3-phosphate; catalyst: Glycerol-3-phosphate dehydrogenase [NAD(+)], cytoplasmic (GPD1)
2. Eicosanoyl-CoA + Glycerol 3-phosphate => Coenzyme A + LPA(20:0/0:0); catalyst: Glycerol-3-phosphate acyltransferase 1, mitochondrial (GPAM)
3. LPA(20:0/0:0) + Anteisopentadecanoyl-CoA => Coenzyme A + PA(20:0/a-15:0); catalyst: 1-acyl-sn-glycerol-3-phosphate acyltransferase alpha (AGPAT1)
4. PA(20:0/a-15:0) + Water => Phosphate + DG(20:0/a-15:0/0:0); catalyst: Phosphatidate phosphatase LPIN1 (LPIN1)
5. Anteisotridecanoyl-CoA + DG(20:0/a-15:0/0:0) => Coenzyme A + TG(20:0/a-15:0/a-13:0); catalyst: Diacylglycerol O-acyltransferase 1 (DGAT1)

## Linked pathways
Glycolysis via Dihydroxyacetone phosphate

## References
PMID 18238778, PMID 21873652, PMID 16214399, PMID 8944226, PMID 24549054, PMID 7772607, PMID 14702039, PMID 17974005